Galactose metabolism in Pseudomonas syringae
Subsystem of Pseudomonas_syringae_pv__tomato_DC3000_SEED_model (roschlec/phdproject), a genome-scale metabolic model of Pseudomonas syringae. It holds 14 reactions and 10 genes.
The model file names no subsystems; reactions are grouped by the subsystem or pathway that their identifiers have in BiGG, VMH, KEGG or MetaCyc, so a group may be only a fragment of its pathway.

reaction | equation | compartment | EC | gene rule | PMID
3 O alpha D Galactosyl 1D myo inositol galactohydrolase | H2O + Galactinol <=> Galactose + L-Inositol | cytosol_0 | 3.2.1.22 | fig|6666666.380013.peg.943 | -
Epimelibiose galactohydrolase | H2O + Epimelibiose <=> Galactose + D-Mannose | cytosol_0 | 3.2.1.22 | fig|6666666.380013.peg.943 | -
melibiose galactohydrolase | H2O + Melibiose <=> D-Glucose + Galactose | cytosol_0 | 3.2.1.22 | fig|6666666.380013.peg.943 | -
Galactosylglycerol galactohydrolase | H2O + Galactosylglycerol <=> Glycerol + Galactose | cytosol_0 | 3.2.1.22 | fig|6666666.380013.peg.943 | -
Melibiitol galactohydrolase | H2O + Melibiitol <=> Galactose + Sorbitol | cytosol_0 | 3.2.1.22 | fig|6666666.380013.peg.943 | -
ATP:D-tagatose-6-phosphate 1-phosphotransferase | ATP + D-Tagatose 6-phosphate <=> ADP + H+ + D-Tagatose 1,6-biphosphate | cytosol_0 | 2.7.1.11, 2.7.1.144, 2.7.1.56 | fig|6666666.380013.peg.1014 and unknown gene | -
D-Galactonate hydro-lyase | D-Galactonate => H2O + 2-Dehydro-3-deoxy-D-galactonate | cytosol_0 | 4.2.1.6 | fig|6666666.380013.peg.2289 or fig|6666666.380013.peg.2289 | -
ATP:2-dehydro-3-deoxy-galactonokinase | ATP + 2-Dehydro-3-deoxy-D-galactonate <=> ADP + H+ + 2-Dehydro-3-deoxy-D-galactonate 6-phosphate | cytosol_0 | 2.7.1.178, 2.7.1.58 | fig|6666666.380013.peg.2287 | -
2 dehydro 3 deoxy D galactonate 6 phosphate D glyceraldehyde 3 phosphate lyase pyruvate forming | 2-Dehydro-3-deoxy-D-galactonate 6-phosphate <=> Pyruvate + Glyceraldehyde3-phosphate | cytosol_0 | 4.1.2.21, 4.1.2.55 | fig|6666666.380013.peg.2288 or fig|6666666.380013.peg.584 | -
UDPglucose 4-epimerase | UDP-glucose <=> UDP-galactose | cytosol_0 | 5.1.3.2 | fig|6666666.380013.peg.725 or fig|6666666.380013.peg.3064 or fig|6666666.380013.peg.1847 | -
UDP-D-galactopyranose furanomutase | UDP-galactose <=> UDP-D-galacto-1,4-furanose | cytosol_0 | 5.4.99.9 | fig|6666666.380013.peg.3062 | -
a-galactosidase (stachyose) | H2O + Stachyose => Galactose + Melitose | cytosol_0 | 3.2.1.22 | fig|6666666.380013.peg.943 | -
Raffinose galactohydrolase | H2O + Melitose => Sucrose + Galactose | cytosol_0 | 3.2.1.22 | fig|6666666.380013.peg.943 | -
rxn03838 | H2O + Manninotriose => Galactose + Melibiose | cytosol_0 | 3.2.1.22 | fig|6666666.380013.peg.943 | -

Genes: fig|6666666.380013.peg.943, fig|6666666.380013.peg.1014, fig|6666666.380013.peg.2289, fig|6666666.380013.peg.725, fig|6666666.380013.peg.3064, fig|6666666.380013.peg.1847, fig|6666666.380013.peg.2287, fig|6666666.380013.peg.3062, fig|6666666.380013.peg.2288, fig|6666666.380013.peg.584